One subsystem of Lactobacillus nodensis DSM 19682 = JCM 14932 = NBRC 107160 (Tjmoutinho/Lactobacillus), a genome-scale metabolic model of Companilactobacillus nodensis DSM 19682 = JCM 14932 = NBRC 107160: 8 reactions and 8 genes.
The model file names no subsystems; reactions are grouped by the subsystem or pathway that their identifiers have in BiGG, VMH, KEGG or MetaCyc, so a group may be only a fragment of its pathway.

reaction | equation | compartment | EC | gene rule | PMID
sn-Glycero-3-phosphocholine glycerophosphohydrolase | H2O + Glycerophosphocholine → H+ + Glycerol-3-phosphate + Choline | cytosol | 3.1.4.2, 3.1.4.46 | 1423775_._5_._peg_._1131 or 1423775_._5_._peg_._1571 or 1423775_._5_._peg_._357 | -
sn-Glycerol-3-phosphate:(acceptor) 2-oxidoreductase | FAD + H+ + Glycerol-3-phosphate ⇌ Glycerone-phosphate + FADH2 | cytosol | 1.1.5.3, 1.1.99.5 | 1423775_._5_._peg_._1803 | -
Acyl-CoA:glycerone-phosphate O-acyltransferase | Glycerone-phosphate + Acyl-CoA ⇌ CoA + Acylglycerone phosphate | cytosol | 2.3.1.42 | 1423775_._5_._peg_._162 | -
sn-Glycero-3-phosphoethanolamine glycerophosphohydrolase | H2O + Glycerophosphoethanolamine ⇌ H+ + Glycerol-3-phosphate + Aminoethanol | cytosol | 3.1.4.2, 3.1.4.46 | 1423775_._5_._peg_._1131 or 1423775_._5_._peg_._1571 or 1423775_._5_._peg_._357 | -
CTP:sn-glycerol-3-phosphate cytidylyltransferase | CTP + Glycerol-3-phosphate → PPi + CDPglycerol | cytosol | 2.7.7.39 | - | -
ethanolamine ammonia-lyase (acetaldehyde-forming) | Aminoethanol ⇌ NH3 + Acetaldehyde | cytosol | 4.3.1.7 | 1423775_._5_._peg_._250 | -
ATP:choline phosphotransferase | ATP + Choline ⇌ ADP + H+ + Phosphocholine | cytosol | 2.7.1.32 | 1423775_._5_._peg_._826 | -
CTP:ethanolamine-phosphate cytidylyltransferase | CTP + Phosphoethanolamine ⇌ PPi + CDPethanolamine | cytosol | 2.7.7.14 | 1423775_._5_._peg_._2282 | -

Genes: 1423775_._5_._peg_._250, 1423775_._5_._peg_._1131, 1423775_._5_._peg_._1571, 1423775_._5_._peg_._357, 1423775_._5_._peg_._2282, 1423775_._5_._peg_._826, 1423775_._5_._peg_._162, 1423775_._5_._peg_._1803

Subsystem: Glycerophospholipid metabolism